One subsystem of Generic genome-scale metabolic model of Homo sapiens (QuantitativeBiology/ai-hackathon-humangem), a genome-scale metabolic model of Homo sapiens: 60 reactions and 57 genes.

1. ATP:(R)-glycerate 3-phosphotransferase, EC 2.7.1.31
   ATP + glycerate → 3-phospho-D-glycerate + ADP + H+  (cytosol)
   Genes: GLYCTK
   Evidence: PMID 16753811, 216417, 2537226, 6252205
   Rhea 23517, 23516; KEGG R01514; MetaNetX MNXR100328

2. 3-Phospho-D-glycerate:NAD+ 2-oxidoreductase, EC 1.1.1.95
   3-phospho-D-glycerate + NAD+ ⇌ 3-phosphonooxypyruvate + H+ + NADH  (cytosol)
   Genes: PHGDH or UBAC2
   Evidence: PMID 14645240
   Rhea 12641; KEGG R01513; MetaNetX MNXR102527

3. 3-Phosphoserine:2-oxoglutarate aminotransferase, EC 2.6.1.52
   3-phosphonooxypyruvate + glutamate ⇌ 3-phosphoserine + AKG  (cytosol)
   Genes: PSAT1
   Evidence: PMID 12633500, 6089514
   Rhea 14329; KEGG R04173; MetaNetX MNXR162393

4. O-phospho-L-serine phosphohydrolase, EC 3.1.3.3
   3-phosphoserine + H2O → Pi + serine  (cytosol)
   Genes: PSPH
   Evidence: PMID 4307821
   Rhea 21208; KEGG R00582; MetaNetX MNXR162386

5. 5,10-Methylenetetrahydrofolate:glycine hydroxymethyltransferase, EC 2.1.2.1
   serine + THF ⇌ 5,10-methylene-THF + glycine + H2O  (cytosol)
   Genes: SHMT1
   Evidence: PMID 10762066, 6821365, 8505317
   Rhea 15484, 15481; KEGG R00945; MetaNetX MNXR188117

6. S-Adenosyl-L-methionine:glycine N-methyltransferase, EC 2.1.1.20
   glycine + SAM → H+ + SAH + sarcosine  (cytosol)
   Genes: GNMT
   Evidence: PMID 9597750
   Rhea 19938, 19937; KEGG R00367; MetaNetX MNXR198473 Closed in the default model.

7. dimethylglycine dehydrogenase (formaldehyde), EC 1.5.8.4
   formaldehyde + H+ + NADPH + sarcosine ⇌ dimethylglycine + H2O + NADP+  (cytosol)
   Genes: PDPR or DMGDH
   Rhea 52856; KEGG R01565; MetaNetX MNXR158817

8. L-Arginine:glycine amidinotransferase, EC 2.1.4.1
   arginine + glycine ⇌ guanidinoacetate + ornithine  (cytosol)
   Genes: GATM
   Evidence: PMID 15465786, 9148748
   Rhea 13201; KEGG R00565; MetaNetX MNXR100312

9. Formation of Hexanoyl-Glycine, EC 2.3.1.13
   glycine + hexanoyl-CoA → CoA + H+ + Hexanoyl-Glycine  (cytosol)
   Genes: GLYAT
   Evidence: PMID 500826, 8283379, 22133302, 8725270
   MetaNetX MNXR158162 Closed in the default model.

10. Formation of Suberyl-Glycine, EC 2.3.1.13
   glycine + suberyl-CoA → CoA + H+ + Suberyl-Glycine  (cytosol)
   Genes: GLYAT
   Evidence: PMID 2775902, 947635
   MetaNetX MNXR162790 Closed in the default model.

11. L-serine ammonia-lyase, EC 4.3.1.17, 4.3.1.19
   serine → H+ + NH3 + pyruvate  (cytosol)
   Genes: SDS or SDSL or SRR
   Evidence: PMID 4433562
   Rhea 19169; KEGG R00220; MetaNetX MNXR146410

12. L-Serine:pyruvate aminotransferase, EC 2.6.1.51
   pyruvate + serine → alanine + hydroxypyruvate  (cytosol)
   Genes: AGXT
   Evidence: PMID 10347152, 6469715
   Rhea 22852; KEGG R00585; MetaNetX MNXR104504 Closed in the default model.

13. aminoacylase (N-acetyl-L-alanine), EC 3.5.1.14
   H2O + N-acetyl-L-alanine ⇌ acetate + alanine  (cytosol)
   Genes: ACY1
   Evidence: PMID 9518469

14. gamma-glutamyltransferase (alanine), EC 2.3.2.2
   alanine + GSH ⇌ cys-gly + gamma-L-glutamyl-L-alanine  (cytosol)
   Genes: GGT5 or GGT1 or GGTLC2 or GGT7 or GGT6 or GGTLC3
   Evidence: PMID 7892271, 7892271, 7892271, 7892271, 7892271, 7892271, 7892271, 7892271, 7892271, 7892271
   MetaNetX MNXR103513

15. hydroxypyruvate aldose-ketose-isomerase, EC 5.3.1.22
   hydroxypyruvate → 2-hydroxy-3-oxopropanoate  (cytosol)
   Genes: HYI
   Rhea 11953, 11952; KEGG R01394; MetaNetX MNXR100692

16. L-serine hydro-lyase, EC 4.3.1.17, 4.3.1.19
   serine → dehydroalanine + H2O  (cytosol)
   Genes: SDS or SDSL or SRR
   Evidence: PMID 4433562
   Rhea 40663; KEGG R00590; MetaNetX MNXR104344

17. 2-aminoacrylate aminohydrolase, EC 4.3.1.17, 4.3.1.19
   dehydroalanine + H2O → H+ + NH3 + pyruvate  (cytosol)
   Genes: SDS or SDSL or SRR
   Evidence: PMID 15618015, 4156834
   KEGG R08698; MetaNetX MNXR94778

18. ATP:(R)-glycerate 3-phosphotransferase, EC 2.7.1.31
   ATP + glycerate → 3-phospho-D-glycerate + ADP + H+  (mitochondria)
   Genes: GLYCTK
   Evidence: PMID 16753811, 216417, 2537226, 6252205
   Rhea 23517, 23516; KEGG R01514; MetaNetX MNXR100328

19. glycine N-acyltransferase (isobutyrylglycine), EC 2.3.1.13
   CoA + H+ + isobutyrylglycine → glycine + isobutyryl-CoA  (mitochondria)
   Genes: GLYAT or GLYATL2
   Evidence: PMID 3707752
   MetaNetX MNXR103672 Closed in the default model.

20. glycine N-acyltransferase (2-methylbutyryl-CoA), EC 2.3.1.13
   2-methylbutyryl-CoA + glycine → 2-methylbutyrylglycine + CoA + H+  (mitochondria)
   Genes: GLYAT or GLYATL2 or GLYATL1
   Evidence: PMID 3707752
   MetaNetX MNXR103671 Closed in the default model.

21. Acetyl-CoA:glycine C-acetyltransferase, EC 2.3.1.29
   CoA + L-2-amino-3-oxobutanoic acid ⇌ acetyl-CoA + glycine  (mitochondria)
   Genes: GCAT
   Rhea 20739, 20736; KEGG R00371; MetaNetX MNXR188139

22. amino-acid N-acetyltransferase (N-acetyl-L-alanine), EC 2.3.1.1
   CoA + H+ + N-acetyl-L-alanine ⇌ acetyl-CoA + alanine  (mitochondria)
   Evidence: PMID 12594532, 12459178
   MetaNetX MNXR103592

23. Acetylation of Glycine
   acetyl-CoA + glycine → CoA + H+ + Acetyl-Glycine  (mitochondria)
   Evidence: PMID 24816252
   MetaNetX MNXR157843

24. Acetylation of Threonine
   acetyl-CoA + threonine → CoA + H+ + Acetyl-Threonine  (mitochondria)
   Evidence: PMID 24816252

25. Acetylation of Homoserine
   acetyl-CoA + homoserine → CoA + H+ + Acetylhomoserine  (mitochondria)
   Evidence: PMID 24816252
   MetaNetX MNXR204106

26. L-Alanine:glyoxylate aminotransferase, EC 2.6.1.44
   alanine + glyoxalate → glycine + pyruvate  (mitochondria)
   Genes: AGXT2 or AGXT
   Rhea 24248; KEGG R00369; MetaNetX MNXR95618 Closed in the default model.

27. 5-aminolevulinate synthase (2-amino-3-oxoadipate), EC 2.3.1.37
   2-amino-3-oxoadipate + CoA ⇌ glycine + succinyl-CoA  (mitochondria)
   Genes: ALAS1 or CPNE7
   Evidence: PMID 7592562
   MetaNetX MNXR189513

28. succinyl-CoA:glycine C-succinyltransferase (decarboxylating), EC 2.3.1.37
   glycine + H+ + succinyl-CoA → 5-aminolevulinate + CO2 + CoA  (mitochondria)
   Genes: ALAS1 or ALAS2 or CPNE7
   Evidence: PMID 7592562
   Rhea 12922, 12921; KEGG R00830; MetaNetX MNXR190650

29. 5,10-Methylenetetrahydrofolate:glycine hydroxymethyltransferase, EC 2.1.2.1
   5,10-methylene-THF + glycine + H2O ⇌ serine + THF  (mitochondria)
   Genes: SHMT2
   Evidence: PMID 10762066, 6821365, 8505317
   Rhea 15484, 15481; KEGG R00945; MetaNetX MNXR188117

30. dihydrolipoyl dehydrogenase (S-aminomethyldihydrolipoamide), EC 1.8.1.4, 2.1.2.10
   THF + [protein]-N6-(S-aminomethyldihydrolipoyl)lysine → [protein]-N6-(dihydrolipoyl)lysine + 5,10-methylene-THF + H+ + NH3  (mitochondria)
   Genes: GCSH and AMT
   Evidence: PMID 24798336
   Rhea 16945

31. dihydrolipoyl dehydrogenase ([protein]-N6-(lipoyl)lysine), EC 1.8.1.4, 2.1.2.10
   [protein]-N6-(lipoyl)lysine + glycine + H+ → CO2 + [protein]-N6-(S-aminomethyldihydrolipoyl)lysine  (mitochondria)
   Genes: GCSH and GLDC
   Evidence: PMID 24798336
   Rhea 24304

32. Formation of Propionyl-Glycine, EC 2.3.1.13
   glycine + propanoyl-CoA → CoA + H+ + Propionyl-Glycine  (mitochondria)
   Genes: GLYAT
   MetaNetX MNXR162298
   Note: https://www.springer.com/gp/book/9789400957800 Closed in the default model.

33. Formation of Tiglylglycine, EC 2.3.1.13
   glycine + tiglyl-CoA → CoA + H+ + Tiglyl Glycine  (mitochondria)
   Genes: GLYAT
   MetaNetX MNXR162998
   Note: https://www.springer.com/gp/book/9789400957800 Closed in the default model.

34. short-chain 2-methylacyl-CoA dehydrogenase (methacrylyl-CoA), EC 1.3.8.5, 1.3.8.1
   FADH2 + methacrylyl-CoA ⇌ FAD + isobutyryl-CoA  (mitochondria)
   Genes: ACAD8 or ACADS or ACADSB
   Evidence: PMID 12855692, 6401712, 6874697, 3597357
   MetaNetX MNXR152832

35. glycine N-acyltransferase (isovalerylglycine), EC 2.3.1.13
   CoA + H+ + isovalerylglycine → glycine + isovaleryl-CoA  (mitochondria)
   Genes: GLYAT or GLYATL2 or GLYATL1
   Evidence: PMID 3707752
   MetaNetX MNXR188784 Closed in the default model.

36. 3-methylbutanoyl-CoA:electron-transfer flavoprotein 2,3-oxidoreductase, EC 1.3.8.4, 1.3.8.5
   3-methylcrotonyl-CoA + FADH2 ⇌ FAD + isovaleryl-CoA  (mitochondria)
   Genes: IVD or ACADSB
   Evidence: PMID 3597357, 9214289
   KEGG R04095; MetaNetX MNXR192634

37. glycine-N-acyltransferase (3-methylcrotonoylglycine), EC 2.3.1.13
   3-methylcrotonoylglycine + CoA + H+ → 3-methylcrotonyl-CoA + glycine  (mitochondria)
   Genes: GLYAT
   Evidence: PMID 657530, 11406611
   MetaNetX MNXR103609 Closed in the default model.

38. (S)-2-methylbutanoyl-CoA:acceptor 2,3-oxidoreductase, EC 1.3.8.5, 1.3.8.1
   2-methylbutyryl-CoA + FAD ⇌ FADH2 + tiglyl-CoA  (mitochondria)
   Genes: ACAD8 or ACADS or ACADSB
   Evidence: PMID 6401712
   KEGG R03172; MetaNetX MNXR108000

39. sarcosine:oxygen oxidoreductase (demethylating), EC 1.5.3.1, 1.5.8.3
   FAD + H2O + sarcosine → FADH2 + formaldehyde + glycine  (peroxisome)
   Genes: SARDH or PIPOX
   Rhea 13314, 13313; KEGG R00610

40. glycine:oxygen oxidoreductase (deaminating), EC 1.4.3.3
   FAD + glycine + H2O → FADH2 + glyoxalate + H+ + NH3  (peroxisome)
   Genes: DAO
   Rhea 11532; KEGG R00366; MetaNetX MNXR100352 Closed in the default model.

41. L-Alanine:glyoxylate aminotransferase, EC 2.6.1.44
   alanine + glyoxalate → glycine + pyruvate  (peroxisome)
   Genes: AGXT
   Rhea 24248; KEGG R00369; MetaNetX MNXR95618 Closed in the default model.

42. L-Serine:pyruvate aminotransferase, EC 2.6.1.51
   pyruvate + serine → alanine + hydroxypyruvate  (peroxisome)
   Genes: AGXT
   Rhea 22852; KEGG R00585; MetaNetX MNXR104504 Closed in the default model.

43. aminoacetone:oxygen oxidoreductase(deaminating), EC 1.4.3.21
   aminoacetone + H2O + O2 → H+ + H2O2 + methylglyoxal + NH3  (cytosol)
   Genes: AOC3
   Rhea 28186; KEGG R02529; MetaNetX MNXR95149 Closed in the default model.

44. (R)-Lactaldehyde:NAD+ oxidoreductase, EC 1.1.1.79, 1.1.1.81
   H+ + methylglyoxal + NADH → D-lactaldehyde + NAD+  (cytosol)
   Rhea 24528; KEGG R02527; MetaNetX MNXR101008

45. L-2-amino-3-oxobutanoic acid decarboxylation
   H+ + L-2-amino-3-oxobutanoic acid → aminoacetone + CO2  (mitochondria)
   Rhea 25653; KEGG R03758; MetaNetX MNXR95851

46. creatine kinase (creatine), EC 2.7.3.2
   ATP + creatine ⇌ ADP + creatine-phosphate + H+  (cytosol)
   Genes: CKM or CKMT2 or CKB or CKMT1A or CKMT1B
   Rhea 17157; KEGG R01881; MetaNetX MNXR96757

47. Trimethylaminoacetate:L-homosysteine S-methyltransferase, EC 2.1.1.5
   betaine + homocysteine → dimethylglycine + methionine  (cytosol)
   Genes: BHMT2 or BHMT
   Rhea 22336; KEGG R02821; MetaNetX MNXR96250 Closed in the default model.

48. Dihydrolipoamide:NAD+ oxidoreductase, EC 1.8.1.4, 2.1.2.10
   H+ + lipoamide + NADH ⇌ dihydrolipoamide + NAD+  (mitochondria)
   Genes: DLD
   Evidence: PMID 2643922
   Rhea 33059; KEGG R01698; MetaNetX MNXR100066

49. dimethylglycine dehydrogenase (dimethylglycine), EC 1.5.8.4
   dimethylglycine + FAD + H2O → FADH2 + formaldehyde + sarcosine  (mitochondria)
   Genes: DMGDH
   MetaNetX MNXR153375 Closed in the default model.

50. choline dehydrogenase (choline), EC 1.1.99.1
   choline + ubiquinone → betaine aldehyde + ubiquinol  (mitochondria)
   Genes: CHDH
   Evidence: PMID 1218095, 9630673, 34428349 Closed in the default model.

51. p-cumic alcohol:NAD+ oxidoreductase, EC 1.2.1.8
   betaine aldehyde + H2O + NAD+ → betaine + 2 H+ + NADH  (mitochondria)
   Genes: ALDH7A1
   Rhea 15305; KEGG R02565; MetaNetX MNXR96237

52. ATP:L-homoserine O-phosphotransferase, EC 2.7.1.39
   ATP + homoserine → ADP + H+ + O-phospho-L-homoserine  (cytosol)
   Rhea 13985; KEGG R01771; MetaNetX MNXR100737

53. O-phospho-L-homoserine phosphate-lyase (adding water, EC 4.2.3.1
   H2O + O-phospho-L-homoserine → Pi + threonine  (cytosol)
   Genes: THNSL1
   Rhea 10840; KEGG R01466; MetaNetX MNXR104846

54. L-threonine acetaldehyde-lyase (glycine-forming)
   threonine → acetaldehyde + glycine  (cytosol)
   Rhea 19625; KEGG R00751; MetaNetX MNXR104833

55. L-threonine ammonia-lyase (2-oxobutanoate-forming), EC 4.3.1.19
   threonine → 2-oxobutyrate + H+ + NH3  (cytosol)
   Genes: SDS or SDSL
   Rhea 22108; KEGG R00996; MetaNetX MNXR104714 Closed in the default model.

56. 2-oxobutyrate oxidation
   2-oxobutyrate + CoA + NAD+ → CO2 + NADH + propanoyl-CoA  (cytosol)
   Rhea 33223; MetaNetX MNXR188557

57. Tetrahydrofolate:L-glutamate gamma-ligase (ADP-forming), EC 6.3.2.17
   6 ATP + 6 glutamate + THF → 6 ADP + 6 H+ + 6 Pi + THF-hexaglutamate  (cytosol)
   Genes: FPGS
   Evidence: PMID 16859665, 2645826, 2695555, 7027025, 7142207
   KEGG R00942; MetaNetX MNXR105464

58. tetrahydropteroyl-poly-gamma-glutamate gamma-glutamylhydrolase, EC 3.4.19.9
   6 H2O + THF-hexaglutamate → 6 glutamate + THF  (cytosol)
   Genes: GGH
   Evidence: PMID 12909365, 16859665, 17171578
   Rhea 56784; KEGG R04242; MetaNetX MNXR105465

59. glycolate:NADP+ oxidoreductase, EC 1.1.1.79, 1.1.1.81
   glyoxalate + H+ + NADPH ⇌ glycolate + NADP+  (cytosol)
   Genes: GRHPR
   Rhea 10992; KEGG R00465; MetaNetX MNXR100332

60. glycolate:oxygen 2-oxidoreductase, EC 1.1.3.15
   glycolate + O2 → glyoxalate + H2O2  (cytosol)
   Genes: HAO1
   Rhea 25311; KEGG R00475; MetaNetX MNXR100338 Closed in the default model.

Genes: GLYCTK, GLYAT, GLYATL2, ACAD8, ACADS, ACADSB, IVD, GLYATL1, PHGDH, UBAC2, PSAT1, PSPH, SHMT1, GCAT, SARDH, PIPOX, AOC3, SDS, SDSL, SRR, GNMT, ALAS1, CPNE7, AGXT, ACY1, HYI, GATM, CKM, CKMT2, CKB, CKMT1A, CKMT1B, BHMT2, BHMT, PDPR, DMGDH, ALAS2, AGXT2, DAO, SHMT2, GGT5, GGT1, GGTLC2, GGT7, GGT6, GGTLC3, FPGS, GGH, DLD, GRHPR, HAO1, GCSH, GLDC, AMT, ALDH7A1, CHDH, THNSL1

Subsystem: Glycine, serine and threonine metabolism